A KEGG organism pathway
Organism: Bacillus albus (Prokaryotes > Bacteria > Bacilli > Bacillus)
Genes are placed on KEGG's reference pathway by orthology. The organism may not use every step.

## Reaction sequence 1
Step 1: beta-D-Glucose 6-phosphate => D-Glucono-1,5-lactone 6-phosphate. beta-D-Glucose 6-phosphate + NADP+ <=> D-Glucono-1,5-lactone 6-phosphate + NADPH + H+ (R02736, EC 1.1.1.363, 1.1.1.49). Catalysed by glucose-6-phosphate 1-dehydrogenase: zwf (QRY64_19540). Alternatively: beta-D-Glucose 6-phosphate + NAD+ <=> D-Glucono-1,5-lactone 6-phosphate + NADH + H+ (R10907, EC 1.1.1.363). Catalysed by glucose-6-phosphate 1-dehydrogenase: zwf.
Step 2: D-Glucono-1,5-lactone 6-phosphate => 6-Phospho-D-gluconate. D-Glucono-1,5-lactone 6-phosphate + H2O <=> 6-Phospho-D-gluconate (R02035, EC 3.1.1.31). Catalysed by 6-phosphogluconolactonase: QRY64_19510.
Step 3: 6-Phospho-D-gluconate => D-Ribulose 5-phosphate. 6-Phospho-D-gluconate + NADP+ <=> D-Ribulose 5-phosphate + CO2 + NADPH + H+ (R01528, EC 1.1.1.44). Catalysed by 6-phosphogluconate dehydrogenase: gnd (QRY64_13645), gnd (QRY64_19530). Alternatively: 6-Phospho-D-gluconate + NAD+ <=> D-Ribulose 5-phosphate + CO2 + NADH + H+ (R10221, EC 1.1.1.343). Catalysed by 6-phosphogluconate dehydrogenase: gnd.
Step 4: D-Ribulose 5-phosphate <=> D-Xylulose 5-phosphate (R01529, EC 5.1.3.1). Catalysed by ribulose-phosphate 3-epimerase: rpe (QRY64_22190).
Step 5: From the product of step 3: D-Ribulose 5-phosphate <=> D-Ribose 5-phosphate. D-Ribose 5-phosphate <=> D-Ribulose 5-phosphate (R01056, EC 5.3.1.6). Catalysed by ribose 5-phosphate isomerase A: rpiA (QRY64_15605); ribose 5-phosphate isomerase B: rpiB (QRY64_29365).
Step 6: D-Ribose 5-phosphate + D-Xylulose 5-phosphate <=> Sedoheptulose 7-phosphate + D-Glyceraldehyde 3-phosphate. Sedoheptulose 7-phosphate + D-Glyceraldehyde 3-phosphate <=> D-Ribose 5-phosphate + D-Xylulose 5-phosphate (R01641, EC 2.2.1.1). Catalysed by transketolase: tkt (QRY64_19535), tkt (QRY64_21000).
Step 7: Sedoheptulose 7-phosphate + D-Glyceraldehyde 3-phosphate <=> D-Erythrose 4-phosphate + D-Fructose 6-phosphate (R08575, EC 2.2.1.2). Catalysed by transaldolase: fsa (QRY64_05695), fsa (QRY64_19525).
Step 8: D-Erythrose 4-phosphate + D-Xylulose 5-phosphate <=> D-Fructose 6-phosphate + D-Glyceraldehyde 3-phosphate. D-Fructose 6-phosphate + D-Glyceraldehyde 3-phosphate <=> D-Erythrose 4-phosphate + D-Xylulose 5-phosphate (R01067, EC 2.2.1.1). Catalysed by transketolase: tkt.
Step 9: D-Fructose 6-phosphate <=> alpha-D-Glucose 6-phosphate. alpha-D-Glucose 6-phosphate <=> D-Fructose 6-phosphate (R13199, EC 5.3.1.9). Catalysed by glucose-6-phosphate isomerase: QRY64_27445.
Step 10: alpha-D-Glucose 6-phosphate <=> beta-D-Glucose 6-phosphate (R02739, EC 5.3.1.9). Catalysed by glucose-6-phosphate isomerase: QRY64_27445.

## Reaction sequence 2
Step 1: alpha-D-Glucose => alpha-D-Glucose 6-phosphate. ATP + alpha-D-Glucose <=> ADP + alpha-D-Glucose 6-phosphate (R01786, EC 2.7.1.2). Catalysed by glucokinase: glcK (QRY64_24235).
Step 2: alpha-D-Glucose 6-phosphate <=> D-Fructose 6-phosphate. Reaction R13199 (QRY64_27445), as in step 9 of reaction sequence 1.
Step 3: D-Fructose 6-phosphate => D-Fructose 1,6-bisphosphate. ATP + D-Fructose 6-phosphate <=> ADP + D-Fructose 1,6-bisphosphate (R00756, EC 2.7.1.11). Catalysed by 6-phosphofructokinase 1: pfkA (QRY64_25905).
Step 4: D-Fructose 1,6-bisphosphate <=> Glycerone phosphate + D-Glyceraldehyde 3-phosphate (R01068, EC 4.1.2.13). Catalysed by fructose-bisphosphate aldolase, class II: QRY64_01515, QRY64_29465.
Step 5: Glycerone phosphate <=> D-Glyceraldehyde 3-phosphate. D-Glyceraldehyde 3-phosphate <=> Glycerone phosphate (R01015, EC 5.3.1.1). Catalysed by triosephosphate isomerase (TIM): tpiA (QRY64_28395).
Step 6: D-Glyceraldehyde 3-phosphate <=> 3-Phospho-D-glyceroyl phosphate. D-Glyceraldehyde 3-phosphate + Orthophosphate + NAD+ <=> 3-Phospho-D-glyceroyl phosphate + NADH + H+ (R01061, EC 1.2.1.12, 1.2.1.59). Catalysed by glyceraldehyde 3-phosphate dehydrogenase (phosphorylating): gap (QRY64_28405); glyceraldehyde-3-phosphate dehydrogenase (NAD(P)+) (phosphorylating): QRY64_25820. Alternatively: D-Glyceraldehyde 3-phosphate + Orthophosphate + NADP+ <=> 3-Phospho-D-glyceroyl phosphate + NADPH + H+ (R01063, EC 1.2.1.59). Catalysed by glyceraldehyde-3-phosphate dehydrogenase (NAD(P)+) (phosphorylating): QRY64_25820.
Step 7: 3-Phospho-D-glyceroyl phosphate <=> 3-Phospho-D-glycerate. ATP + 3-Phospho-D-glycerate <=> ADP + 3-Phospho-D-glyceroyl phosphate (R01512, EC 2.7.2.3). Catalysed by phosphoglycerate kinase: QRY64_28400.
Step 8: 3-Phospho-D-glycerate <=> 2-Phospho-D-glycerate. 2-Phospho-D-glycerate <=> 3-Phospho-D-glycerate (R01518, EC 5.4.2.11, 5.4.2.12). Catalysed by 2,3-bisphosphoglycerate-dependent phosphoglycerate mutase: QRY64_02270, QRY64_10915, QRY64_12520, gpmA (QRY64_14670), QRY64_21330, QRY64_27785; 2,3-bisphosphoglycerate-independent phosphoglycerate mutase: gpmI (QRY64_28390).
Step 9: 2-Phospho-D-glycerate <=> Phosphoenolpyruvate. 2-Phospho-D-glycerate <=> Phosphoenolpyruvate + H2O (R00658, EC 4.2.1.11). Catalysed by enolase 1/2/3: eno (QRY64_28385).
Step 10: Phosphoenolpyruvate => Pyruvate. ATP + Pyruvate <=> ADP + Phosphoenolpyruvate (R00200, EC 2.7.1.40). Catalysed by pyruvate kinase: QRY64_19300, pyk (QRY64_25900).

## Reaction sequence 3
Step 1: Acetyl-CoA + Oxaloacetate <=> Citrate. Citrate + CoA <=> Acetyl-CoA + H2O + Oxaloacetate (R00351, EC 2.3.3.1, 2.3.3.5). Catalysed by citrate synthase: mmgD (QRY64_13990), citZ (QRY64_25880).
Step 2: Citrate => Isocitrate. Citrate <=> cis-Aconitate + H2O (R01325, EC 4.2.1.3). Catalysed by aconitate hydratase: acnA (QRY64_20700). Then: Isocitrate <=> cis-Aconitate + H2O (R01900, EC 4.2.1.3). Catalysed by aconitate hydratase: acnA. Alternatively: Citrate <=> Isocitrate (R01324, EC 4.2.1.3). Catalysed by aconitate hydratase: acnA.
Step 3: Isocitrate => 2-Oxoglutarate. Isocitrate + NADP+ <=> Oxalosuccinate + NADPH + H+ (R01899, EC 1.1.1.42). Catalysed by isocitrate dehydrogenase: icd (QRY64_25875). Then: Oxalosuccinate <=> 2-Oxoglutarate + CO2 (R00268, EC 1.1.1.42). Catalysed by isocitrate dehydrogenase: icd. Alternatively: Isocitrate + NADP+ <=> 2-Oxoglutarate + CO2 + NADPH + H+ (R00267, EC 1.1.1.42). Catalysed by isocitrate dehydrogenase: icd.
Step 4: 2-Oxoglutarate + Enzyme N6-(lipoyl)lysine => [Dihydrolipoyllysine-residue succinyltransferase] S-succinyldihydrolipoyllysine. 2-Oxoglutarate + Thiamin diphosphate <=> 3-Carboxy-1-hydroxypropyl-ThPP + CO2 (R00621, EC 1.2.4.2). Catalysed by 2-oxoglutarate dehydrogenase E1 component: odhA (QRY64_08765). Then: 3-Carboxy-1-hydroxypropyl-ThPP + Enzyme N6-(lipoyl)lysine <=> [Dihydrolipoyllysine-residue succinyltransferase] S-succinyldihydrolipoyllysine + Thiamin diphosphate (R03316, EC 1.2.4.2). Catalysed by 2-oxoglutarate dehydrogenase E1 component: odhA. Alternatively: 2-Oxoglutarate + Enzyme N6-(lipoyl)lysine <=> [Dihydrolipoyllysine-residue succinyltransferase] S-succinyldihydrolipoyllysine + CO2 (R01700, EC 1.2.4.2). Catalysed by 2-oxoglutarate dehydrogenase E1 component: odhA.
Step 5: [Dihydrolipoyllysine-residue succinyltransferase] S-succinyldihydrolipoyllysine => Succinyl-CoA + Enzyme N6-(dihydrolipoyl)lysine. Succinyl-CoA + Enzyme N6-(dihydrolipoyl)lysine <=> CoA + [Dihydrolipoyllysine-residue succinyltransferase] S-succinyldihydrolipoyllysine (R02570, EC 2.3.1.61). Catalysed by 2-oxoglutarate dehydrogenase E2 component (dihydrolipoamide succinyltransferase): odhB (QRY64_08760).
Step 6: Enzyme N6-(dihydrolipoyl)lysine => Enzyme N6-(lipoyl)lysine. Enzyme N6-(dihydrolipoyl)lysine + NAD+ <=> Enzyme N6-(lipoyl)lysine + NADH + H+ (R07618, EC 1.8.1.4). Catalysed by dihydrolipoyl dehydrogenase: lpdA (QRY64_15700), lpdA (QRY64_22735), lpdA (QRY64_23735).
  Alternative to steps 4-5: 2-Oxoglutarate <=> Succinyl-CoA. 2 Reduced ferredoxin + Succinyl-CoA + CO2 + 2 H+ <=> 2 Oxidized ferredoxin + 2-Oxoglutarate + CoA (R01197, EC 1.2.7.11, 1.2.7.3). Catalysed by 2-oxoglutarate/2-oxoacid ferredoxin oxidoreductase subunit alpha: QRY64_21510; 2-oxoglutarate/2-oxoacid ferredoxin oxidoreductase subunit beta: QRY64_21505.
Step 7: Succinyl-CoA <=> Succinate. ATP + Succinate + CoA <=> ADP + Orthophosphate + Succinyl-CoA (R00405, EC 6.2.1.5). Catalysed by succinyl-CoA synthetase alpha subunit: sucD (QRY64_22060); succinyl-CoA synthetase beta subunit: sucC (QRY64_22065). Alternatively: Succinyl-CoA + Acetate <=> Acetyl-CoA + Succinate (R10343, EC 2.8.3.18). Catalysed by succinyl-CoA:acetate CoA-transferase: QRY64_11415.
Step 8: Succinate <=> Fumarate. Quinone + Succinate <=> Hydroquinone + Fumarate (R02164, EC 1.3.5.1). Catalysed by succinate dehydrogenase flavoprotein subunit: sdhA (QRY64_25470); succinate dehydrogenase iron-sulfur subunit: sdhB (QRY64_25465); succinate dehydrogenase cytochrome b subunit: sdhC (QRY64_25475).
Step 9: Fumarate <=> (S)-Malate. (S)-Malate <=> Fumarate + H2O (R01082, EC 4.2.1.2). Catalysed by fumarate hydratase, class I: fumA (QRY64_04725); fumarate hydratase, class II: fumC (QRY64_11015).
Step 10: (S)-Malate => Oxaloacetate. (S)-Malate + NAD+ <=> Oxaloacetate + NADH + H+ (R00342, EC 1.1.1.37). Catalysed by malate dehydrogenase: mdh (QRY64_25870). Alternatively: (S)-Malate + Quinone <=> Oxaloacetate + Hydroquinone (R00361, EC 1.1.5.4). Catalysed by malate dehydrogenase (quinone): QRY64_16925.

## Reaction sequence 4 (genes listed for only part of it)
Step 1: Oxaloacetate + Propanoyl-CoA <=> 2-Methylcitrate. 2-Methylcitrate + CoA <=> Propanoyl-CoA + Oxaloacetate + H2O (R00931, EC 2.3.3.5). Catalysed by 2-methylcitrate synthase: citZ.
Step 2: 2-Methylcitrate => 2-Methyl-trans-aconitate. Reaction R11263. No gene is listed for this step.
Step 3: 2-Methyl-trans-aconitate => (Z)-But-2-ene-1,2,3-tricarboxylate. Reaction R11264. No gene is listed for this step.
  Alternative to steps 2-3: 2-Methylcitrate => (Z)-But-2-ene-1,2,3-tricarboxylate. 2-Methylcitrate <=> (Z)-But-2-ene-1,2,3-tricarboxylate + H2O (R04424, EC 4.2.1.79). Catalysed by 2-methylcitrate dehydratase: prpD (QRY64_13995).
Step 4: (Z)-But-2-ene-1,2,3-tricarboxylate <=> (2S,3R)-3-Hydroxybutane-1,2,3-tricarboxylate. (2S,3R)-3-Hydroxybutane-1,2,3-tricarboxylate <=> (Z)-But-2-ene-1,2,3-tricarboxylate + H2O (R04425, EC 4.2.1.99). Catalysed by aconitate hydratase A / 2-methylisocitrate dehydratase: acnA.
Step 5: (2S,3R)-3-Hydroxybutane-1,2,3-tricarboxylate <=> Succinate. (2S,3R)-3-Hydroxybutane-1,2,3-tricarboxylate <=> Pyruvate + Succinate (R00409, EC 4.1.3.30). Catalysed by isocitrate/methylisocitrate lyase: aceA (QRY64_08130); methylisocitrate lyase: prpB (QRY64_14000).
Step 6: Succinate <=> Fumarate. Reaction R02164 (sdhA, sdhB, sdhC), as in step 8 of reaction sequence 3.
Step 7: Fumarate <=> (S)-Malate. Reaction R01082 (fumA, fumC), as in step 9 of reaction sequence 3.
Step 8: (S)-Malate => Oxaloacetate. Reaction R00342 (mdh), as in step 10 of reaction sequence 3. Alternatively: Reaction R00361 (QRY64_16925), as in step 10 of reaction sequence 3.

## Reaction sequence 5
Step 1: Acetyl-CoA + Oxaloacetate <=> Citrate. Reaction R00351 (mmgD, citZ), as in step 1 of reaction sequence 3.
Step 2: Citrate => cis-Aconitate. Reaction R01325 (acnA), as in step 2 of reaction sequence 3.
Step 3: cis-Aconitate => Isocitrate. Reaction R01900 (acnA), as in step 2 of reaction sequence 3.
Step 4: Isocitrate => Glyoxylate. Isocitrate <=> Succinate + Glyoxylate (R00479, EC 4.1.3.1). Catalysed by isocitrate/methylisocitrate lyase: aceA.
Step 5: Acetyl-CoA + Glyoxylate <=> (S)-Malate. (S)-Malate + CoA <=> Acetyl-CoA + H2O + Glyoxylate (R00472, EC 2.3.3.9). Catalysed by malate synthase: aceB (QRY64_08125).
Step 6: (S)-Malate <=> Oxaloacetate. Reaction R00342 (mdh), as in step 10 of reaction sequence 3.

## Reaction sequence 6
Step 1: Glycine + Lipoylprotein <=> [Protein]-S8-aminomethyldihydrolipoyllysine + CO2 (R03425, EC 1.4.4.2). Catalysed by glycine cleavage system P protein (glycine dehydrogenase) subunit 1: gcvPA (QRY64_24055); glycine cleavage system P protein (glycine dehydrogenase) subunit 2: gcvPB (QRY64_24050).
Step 2: [Protein]-S8-aminomethyldihydrolipoyllysine + Tetrahydrofolate <=> Dihydrolipoylprotein + 5,10-Methylenetetrahydrofolate + Ammonia (R04125, EC 2.1.2.10). Catalysed by glycine cleavage system T protein (aminomethyltransferase): gcvT (QRY64_24060).
Step 3: Dihydrolipoylprotein => Lipoylprotein. Dihydrolipoylprotein + NAD+ <=> Lipoylprotein + NADH + H+ (R03815, EC 1.8.1.4). Catalysed by dihydrolipoyl dehydrogenase: lpdA.
Step 4: From the substrate of step 2: Glycine + Tetrahydrofolate => Ammonia + 5,10-Methylenetetrahydrofolate. Glycine + Tetrahydrofolate + NAD+ <=> 5,10-Methylenetetrahydrofolate + Ammonia + CO2 + NADH + H+ (R01221, EC 1.4.1.27). Catalysed by glycine cleavage system P protein (glycine dehydrogenase) subunit 1: gcvPA; glycine cleavage system P protein (glycine dehydrogenase) subunit 2: gcvPB; dihydrolipoyl dehydrogenase: lpdA; glycine cleavage system T protein (aminomethyltransferase): gcvT; glycine cleavage system H protein: gcvH (QRY64_27880).

## Reaction sequence 7
Step 1: L-Serine => O-Acetyl-L-serine. L-Serine + Acetyl-CoA <=> O-Acetyl-L-serine + CoA (R00586, EC 2.3.1.30). Catalysed by serine O-acetyltransferase: cysE (QRY64_02905).
Step 2: O-Acetyl-L-serine + Hydrogen sulfide => L-Cysteine. O-Acetyl-L-serine + Hydrogen sulfide <=> L-Cysteine + Acetate (R00897, EC 2.5.1.47). Catalysed by cysteine synthase: cysK (QRY64_02730), cysK (QRY64_11260), QRY64_16770.

## Reaction sequence 8
Step 1: Acetyl-CoA <=> Acetyl phosphate. Acetyl-CoA + Orthophosphate <=> CoA + Acetyl phosphate (R00230, EC 2.3.1.8). Catalysed by phosphate acetyltransferase: pta (QRY64_29715).
Step 2: Acetyl phosphate <=> Acetate. ATP + Acetate <=> ADP + Acetyl phosphate (R00315, EC 2.7.2.1). Catalysed by acetate kinase: ackA (QRY64_26110).

## Reaction sequence 9 (genes listed for only part of it)
Step 1: CO2 + D-Ribulose 1,5-bisphosphate => 3-Phospho-D-glycerate. Reaction R00024. No gene is listed for this step.
Step 2: 3-Phospho-D-glycerate <=> 3-Phospho-D-glyceroyl phosphate. Reaction R01512 (QRY64_28400), as in step 7 of reaction sequence 2.
Step 3: 3-Phospho-D-glyceroyl phosphate <=> D-Glyceraldehyde 3-phosphate. Reaction R01061 (gap, QRY64_25820), as in step 6 of reaction sequence 2. Alternatively: Reaction R01063 (QRY64_25820), as in step 6 of reaction sequence 2.
Step 4: D-Glyceraldehyde 3-phosphate <=> Glycerone phosphate. Reaction R01015 (tpiA), as in step 5 of reaction sequence 2.
Step 5: D-Glyceraldehyde 3-phosphate + Glycerone phosphate <=> D-Fructose 1,6-bisphosphate. Reaction R01068 (QRY64_01515, QRY64_29465), as in step 4 of reaction sequence 2.
Step 6: D-Fructose 1,6-bisphosphate => D-Fructose 6-phosphate. D-Fructose 1,6-bisphosphate + H2O <=> D-Fructose 6-phosphate + Orthophosphate (R00762, EC 3.1.3.11). Catalysed by fructose-1,6-bisphosphatase II: glpX (QRY64_27745), glpX (QRY64_29455).
Step 7: D-Fructose 6-phosphate + D-Glyceraldehyde 3-phosphate <=> D-Erythrose 4-phosphate + D-Xylulose 5-phosphate. Reaction R01067 (tkt), as in step 8 of reaction sequence 1.
Step 8: D-Erythrose 4-phosphate + Glycerone phosphate => Sedoheptulose 1,7-bisphosphate. Sedoheptulose 1,7-bisphosphate <=> Glycerone phosphate + D-Erythrose 4-phosphate (R01829, EC 4.1.2.13). Catalysed by fructose-bisphosphate aldolase, class II: QRY64_01515, QRY64_29465.
Step 9: From the product of step 7: D-Erythrose 4-phosphate + D-Fructose 6-phosphate <=> Sedoheptulose 7-phosphate + D-Glyceraldehyde 3-phosphate. Reaction R08575 (fsa), as in step 7 of reaction sequence 1.
Step 10: From the product of step 8: Sedoheptulose 1,7-bisphosphate => Sedoheptulose 7-phosphate. Reaction R01845. No gene is listed for this step.
Step 11: Sedoheptulose 7-phosphate + D-Glyceraldehyde 3-phosphate <=> D-Ribose 5-phosphate + D-Xylulose 5-phosphate. Reaction R01641 (tkt), as in step 6 of reaction sequence 1.
Step 12: D-Ribose 5-phosphate <=> D-Ribulose 5-phosphate. Reaction R01056 (rpiA, rpiB), as in step 5 of reaction sequence 1.
Step 13: From the product of step 11: D-Xylulose 5-phosphate <=> D-Ribulose 5-phosphate. Reaction R01529 (rpe), as in step 4 of reaction sequence 1.
Step 14: D-Ribulose 5-phosphate => D-Ribulose 1,5-bisphosphate. Reaction R01523. No gene is listed for this step.

## Reaction sequence 10 (genes listed for only part of it)
Step 1: Acetyl-CoA <=> Pyruvate. 2 Reduced ferredoxin + Acetyl-CoA + CO2 + 2 H+ <=> 2 Oxidized ferredoxin + Pyruvate + CoA (R01196, EC 1.2.7.11). Catalysed by 2-oxoglutarate/2-oxoacid ferredoxin oxidoreductase subunit alpha: QRY64_21510; 2-oxoglutarate/2-oxoacid ferredoxin oxidoreductase subunit beta: QRY64_21505.
Step 2: Pyruvate => Phosphoenolpyruvate. Reaction R00199 or R00206. No gene is listed for this step.
Step 3: Phosphoenolpyruvate => Oxaloacetate. Reaction R00345. No gene is listed for this step.
  Alternative to steps 2-3: Pyruvate => Oxaloacetate. ATP + Pyruvate + HCO3- <=> ADP + Orthophosphate + Oxaloacetate (R00344, EC 6.4.1.1). Catalysed by pyruvate carboxylase: pyc (QRY64_22620).
Step 4: Oxaloacetate <=> (S)-Malate. Reaction R00342 (mdh), as in step 10 of reaction sequence 3.
Step 5: (S)-Malate <=> Fumarate. Reaction R01082 (fumA, fumC), as in step 9 of reaction sequence 3.
Step 6: Fumarate <=> Succinate. Reaction R02164 (sdhA, sdhB, sdhC), as in step 8 of reaction sequence 3.
Step 7: Succinate <=> Succinyl-CoA. Reaction R00405 (sucD, sucC), as in step 7 of reaction sequence 3.
Step 8: Succinyl-CoA <=> 2-Oxoglutarate. Reaction R01197 (QRY64_21510, QRY64_21505), as in the alternative to steps 4-5 of reaction sequence 3.
Step 9: 2-Oxoglutarate <=> Isocitrate. Reaction R00267 (icd), as in step 3 of reaction sequence 3.
Step 10: Isocitrate => cis-Aconitate. Reaction R01900 (acnA), as in step 2 of reaction sequence 3.
Step 11: cis-Aconitate => Citrate. Reaction R01325 (acnA), as in step 2 of reaction sequence 3.
Step 12: Citrate => (3S)-Citryl-CoA. Reaction R01322. No gene is listed for this step.
Step 13: (3S)-Citryl-CoA => Oxaloacetate + Acetyl-CoA. Reaction R00354. No gene is listed for this step.

## Reaction sequence 11 (genes listed for only part of it)
Step 1: 3-Phospho-D-glycerate => 3-Phosphonooxypyruvate. 3-Phospho-D-glycerate + NAD+ <=> 3-Phosphonooxypyruvate + NADH + H+ (R01513, EC 1.1.1.95). Catalysed by D-3-phosphoglycerate dehydrogenase / 2-oxoglutarate reductase: QRY64_18755.
Step 2: 3-Phosphonooxypyruvate => O-Phospho-L-serine. O-Phospho-L-serine + 2-Oxoglutarate <=> 3-Phosphonooxypyruvate + L-Glutamate (R04173, EC 2.6.1.52). Catalysed by phosphoserine aminotransferase: serC (QRY64_18760).
Step 3: O-Phospho-L-serine => L-Serine. Reaction R00582. No gene is listed for this step.

## Further reactions
  Acetyl-CoA => Malonyl-CoA. ATP + Acetyl-CoA + HCO3- <=> ADP + Orthophosphate + Malonyl-CoA (R00742, EC 6.4.1.2). Catalysed by acetyl-CoA carboxylase, biotin carboxylase subunit: QRY64_14790, accC (QRY64_23840); acetyl-CoA carboxylase carboxyl transferase subunit alpha: accA (QRY64_25910); acetyl-CoA carboxylase carboxyl transferase subunit beta: accD (QRY64_25915); acetyl-CoA carboxylase biotin carboxyl carrier protein: QRY64_14795, accB (QRY64_23845).
  (S)-Methylmalonyl-CoA => (R)-Methylmalonyl-CoA. (R)-Methylmalonyl-CoA <=> (S)-Methylmalonyl-CoA (R02765, EC 5.1.99.1). Catalysed by methylmalonyl-CoA/ethylmalonyl-CoA epimerase: QRY64_11685.
  Crotonoyl-CoA <=> (S)-3-Hydroxybutanoyl-CoA. (S)-3-Hydroxybutanoyl-CoA <=> Crotonoyl-CoA + H2O (R03026, EC 4.2.1.150). Catalysed by short-chain-enoyl-CoA hydratase: QRY64_14805.
  (S)-3-Hydroxybutanoyl-CoA <=> Acetoacetyl-CoA. (S)-3-Hydroxybutanoyl-CoA + NAD+ <=> Acetoacetyl-CoA + NADH + H+ (R01975, EC 1.1.1.35). Catalysed by 3-hydroxyacyl-CoA dehydrogenase: QRY64_27945.
  Acetoacetyl-CoA <=> Acetyl-CoA. 2 Acetyl-CoA <=> CoA + Acetoacetyl-CoA (R00238, EC 2.3.1.9). Catalysed by acetyl-CoA C-acetyltransferase: QRY64_20755, QRY64_23025, QRY64_29510.
  Acetoacetyl-CoA <=> (R)-3-Hydroxybutanoyl-CoA. (R)-3-Hydroxybutanoyl-CoA + NADP+ <=> Acetoacetyl-CoA + NADPH + H+ (R01977, EC 1.1.1.36). Catalysed by acetoacetyl-CoA reductase: QRY64_09010.
  (R)-3-Hydroxybutanoyl-CoA <=> Crotonoyl-CoA. (R)-3-Hydroxybutanoyl-CoA <=> Crotonoyl-CoA + H2O (R03027, EC 4.2.1.55). Catalysed by 3-hydroxybutyryl-CoA dehydratase: QRY64_08990, QRY64_11770.
  (2S)-Ethylmalonyl-CoA <=> (2R)-Ethylmalonyl-CoA (R09979, EC 5.1.99.1). Catalysed by methylmalonyl-CoA/ethylmalonyl-CoA epimerase: QRY64_11685.
  Hydrogen peroxide => Oxygen. 2 Hydrogen peroxide <=> Oxygen + 2 H2O (R00009, EC 1.11.1.6). Catalysed by catalase: katB (QRY64_08275), QRY64_17215.
  Glycine => L-Serine. 5,10-Methylenetetrahydrofolate + Glycine + H2O <=> Tetrahydrofolate + L-Serine (R00945, EC 2.1.2.1). Catalysed by glycine hydroxymethyltransferase: glyA (QRY64_29355).
  (S)-Malate <=> Pyruvate. (S)-Malate + NAD+ <=> Pyruvate + CO2 + NADH + H+ (R00214, EC 1.1.1.38). Catalysed by malate dehydrogenase (oxaloacetate-decarboxylating): QRY64_05250, malS (QRY64_11155), QRY64_17860, QRY64_25925.
  Acetate => Acetyl-CoA. ATP + Acetate + CoA <=> AMP + Diphosphate + Acetyl-CoA (R00235, EC 6.2.1.1). Catalysed by acetyl-CoA synthetase: QRY64_14815, QRY64_26150, acsA (QRY64_26255).
  Formate + Tetrahydrofolate => 10-Formyltetrahydrofolate. Tetrahydrofolate + Formate + ATP <=> ADP + Orthophosphate + 10-Formyltetrahydrofolate (R00943, EC 6.3.4.3). Catalysed by formate--tetrahydrofolate ligase: QRY64_12765.
  10-Formyltetrahydrofolate => 5,10-Methenyltetrahydrofolate. 5,10-Methenyltetrahydrofolate + H2O <=> 10-Formyltetrahydrofolate + H+ (R01655, EC 3.5.4.9). Catalysed by methylenetetrahydrofolate dehydrogenase (NADP+) / methenyltetrahydrofolate cyclohydrolase: folD (QRY64_23825).
  5,10-Methenyltetrahydrofolate => 5,10-Methylenetetrahydrofolate. 5,10-Methylenetetrahydrofolate + NADP+ <=> 5,10-Methenyltetrahydrofolate + NADPH (R01220, EC 1.5.1.5). Catalysed by methylenetetrahydrofolate dehydrogenase (NADP+) / methenyltetrahydrofolate cyclohydrolase: folD.
  Propanoyl-CoA => Propenoyl-CoA. Electron-transferring flavoprotein + Propanoyl-CoA <=> Reduced electron-transferring flavoprotein + Propenoyl-CoA (R04432, EC 1.3.8.1). Catalysed by butyryl-CoA dehydrogenase: acdA (QRY64_29495).
  3-Oxopropanoate => Acetyl-CoA. 3-Oxopropanoate + CoA + NAD+ <=> Acetyl-CoA + CO2 + NADH + H+ (R00705, EC 1.2.1.18, 1.2.1.27). Catalysed by malonate-semialdehyde dehydrogenase (acetylating) / methylmalonate-semialdehyde dehydrogenase: QRY64_01530, QRY64_14015.
  3-Oxopropanoate => Acetyl-CoA. 3-Oxopropanoate + CoA + NADP+ <=> Acetyl-CoA + CO2 + NADPH + H+ (R00706, EC 1.2.1.18). Catalysed by malonate-semialdehyde dehydrogenase (acetylating) / methylmalonate-semialdehyde dehydrogenase: QRY64_01530, QRY64_14015.
  2-Dehydro-3-deoxy-D-gluconate => 2-Dehydro-3-deoxy-6-phospho-D-gluconate. ATP + 2-Dehydro-3-deoxy-D-gluconate <=> ADP + 2-Dehydro-3-deoxy-6-phospho-D-gluconate (R01541, EC 2.7.1.45). Catalysed by 2-dehydro-3-deoxygluconokinase: QRY64_27155.
  Oxaloacetate => Phosphoenolpyruvate. ATP + Oxaloacetate <=> ADP + Phosphoenolpyruvate + CO2 (R00341, EC 4.1.1.49). Catalysed by phosphoenolpyruvate carboxykinase (ATP): pckA (QRY64_26795).
  D-Ribose 5-phosphate <=> 5-Phospho-alpha-D-ribose 1-diphosphate. ATP + D-Ribose 5-phosphate <=> AMP + 5-Phospho-alpha-D-ribose 1-diphosphate (R01049, EC 2.7.6.1). Catalysed by ribose-phosphate pyrophosphokinase: QRY64_02630.
  Pyruvate => Acetyl-CoA. Pyruvate + CoA + NAD+ <=> Acetyl-CoA + CO2 + NADH + H+ (R00209, EC 1.2.1.104). Catalysed by pyruvate dehydrogenase E1 component subunit alpha: pdhA (QRY64_22750); pyruvate dehydrogenase E1 component subunit beta: pdhB (QRY64_22745); dihydrolipoyl dehydrogenase: lpdA; pyruvate dehydrogenase E2 component (dihydrolipoyllysine-residue acetyltransferase): QRY64_15695, pdhC (QRY64_22740).
  Butanoyl-CoA => Crotonoyl-CoA. Butanoyl-CoA + FAD <=> FADH2 + Crotonoyl-CoA (R01175, EC 1.3.8.1). Catalysed by butyryl-CoA dehydrogenase: acdA.
  (S)-3-Hydroxybutanoyl-CoA <=> Acetoacetyl-CoA. (S)-3-Hydroxybutanoyl-CoA + NADP+ <=> Acetoacetyl-CoA + NADPH + H+ (R01976, EC 1.1.1.157). Catalysed by 3-hydroxybutyryl-CoA dehydrogenase: QRY64_29505.
  D-Glyceraldehyde 3-phosphate => 3-Phospho-D-glycerate. D-Glyceraldehyde 3-phosphate + NADP+ + H2O <=> 3-Phospho-D-glycerate + NADPH + H+ (R01058, EC 1.2.1.9). Catalysed by glyceraldehyde-3-phosphate dehydrogenase (NADP+): gapN (QRY64_06670).
  2-Oxoglutarate => Succinyl-CoA. 2-Oxoglutarate + CoA + NAD+ <=> Succinyl-CoA + CO2 + NADH + H+ (R08549, EC 1.2.1.105). Catalysed by 2-oxoglutarate dehydrogenase E1 component: odhA; dihydrolipoyl dehydrogenase: lpdA; 2-oxoglutarate dehydrogenase E2 component (dihydrolipoamide succinyltransferase): odhB.
  alpha-D-Glucose 6-phosphate <=> beta-D-Fructose 6-phosphate (R02740, EC 5.3.1.9). Catalysed by glucose-6-phosphate isomerase: QRY64_27445.
  L-Serine => Ammonia + Pyruvate. L-Serine <=> Pyruvate + Ammonia (R00220, EC 4.3.1.17, 4.3.1.19). Catalysed by L-serine dehydratase: sdaAA (QRY64_18695), QRY64_18700, sdaAA (QRY64_23625), sdaAB (QRY64_23630); threonine dehydratase: ilvA (QRY64_11365), tdcB (QRY64_14595).
  Ammonia => Carbamoyl phosphate. ATP + Ammonia + HCO3- <=> ADP + Carbamoyl phosphate + H2O (R00150, EC 2.7.2.2). Catalysed by carbamate kinase: arcC (QRY64_04440).
  Formate => CO2. Formate + NAD+ <=> H+ + CO2 + NADH (R00519, EC 1.17.1.9). Catalysed by formate dehydrogenase major subunit: fdhF (QRY64_05300), fdhF (QRY64_20480).
  D-Gluconic acid => 6-Phospho-D-gluconate. ATP + D-Gluconic acid <=> ADP + 6-Phospho-D-gluconate (R01737, EC 2.7.1.12). Catalysed by gluconokinase: gntK (QRY64_13635), gntK (QRY64_19515).
  Formaldehyde => Formate. S-(Hydroxymethyl)glutathione + NAD+ <=> S-Formylglutathione + NADH + H+ (R06983, EC 1.1.1.284). Catalysed by S-(hydroxymethyl)glutathione dehydrogenase / alcohol dehydrogenase: QRY64_17735.
  Links beta-D-Glucose and D-Glucono-1,5-lactone. beta-D-Glucose + NAD+ <=> D-Glucono-1,5-lactone + NADH + H+ (R01520, EC 1.1.1.47). Catalysed by glucose 1-dehydrogenase: QRY64_26530.
  Links beta-D-Glucose and D-Glucono-1,5-lactone. beta-D-Glucose + NADP+ <=> D-Glucono-1,5-lactone + NADPH + H+ (R01521, EC 1.1.1.47). Catalysed by glucose 1-dehydrogenase: QRY64_26530.

The pathway described above: Carbon metabolism - Bacillus albus
KEGG pathway balu01200
Class: Pathway map

Carbon metabolism is the most basic aspect of life. This map presents an overall view of central carbon metabolism, where the number of carbons is shown for each compound denoted by a circle, excluding a cofactor (CoA, CoM, THF, or THMPT) that is replaced by an asterisk. The map contains carbon utilization pathways of glycolysis (map00010), pentose phosphate pathway (map00030), and citrate cycle (map00020), and six known carbon fixation pathways (map00710 and map00720) as well as some pathways of methane metabolism (map00680). The six carbon fixation pathways are: (1) reductive pentose phosphate cycle (Calvin cycle) in plants and cyanobacteria that perform oxygenic photosynthesis, (2) reductive citrate cycle in photosynthetic green sulfur bacteria and some chemolithoautotrophs, (3) 3-hydroxypropionate bi-cycle in photosynthetic green nonsulfur bacteria, two variants of 4-hydroxybutyrate pathways in Crenarchaeota called (4) hydroxypropionate-hydroxybutyrate cycle and (5) dicarboxylate-hydroxybutyrate cycle, and (6) reductive acetyl-CoA pathway in methanogenic bacteria.

## Modules complete in this genome
  Cysteine biosynthesis, serine => cysteine (M00021)
  Citrate cycle, first carbon oxidation, oxaloacetate => 2-oxoglutarate (M00010)
  Citrate cycle, second carbon oxidation, 2-oxoglutarate => oxaloacetate (M00011)
  Glyoxylate cycle (M00012)
  Glycolysis, core module involving three-carbon compounds (M00002)
  Pentose phosphate pathway (Pentose phosphate cycle) (M00004)
  PRPP biosynthesis, ribose-5P => PRPP (M00005)
  Pentose phosphate pathway, oxidative phase, glucose-6P => ribulose-5P (M00006)
  Glycolysis (Embden-Meyerhof pathway), glucose => pyruvate (M00001)
  Pentose phosphate pathway, non-oxidative phase, fructose-6P => ribose-5P (M00007)
  Citrate cycle (TCA cycle, Krebs cycle) (M00009)
  Glycine cleavage system (M00621)
  Phosphate acetyltransferase-acetate kinase pathway, acetyl-CoA => acetate (M00579)
  Pyruvate oxidation, pyruvate => acetyl-CoA (M00307)
  Methylcitrate cycle (M00982)
